Urea cycle in Campylobacter coli 111 3
Subsystem of AGORA2 Campylobacter coli 111 3, a genome-scale metabolic model of Campylobacter coli 111 3, version 2.01. It holds 8 reactions and 8 genes.

reaction | equation | compartment | EC | gene rule | PMID
ACGS: N-acetylglutamate synthase | Acetyl-CoA + L-glutamate -> N-acetyl-L-glutamate(2-) + CoA + H+ | cytosol | 2.3.1.1 | 887280.3.1329_2.peg | -
ACODAr: Acetylornithine deacetylase, reversible | N(2)-acetyl-L-ornithine + H2O <-> Acetate + Ornithine | cytosol | 3.5.1.14, 3.5.1.16 | 887280.3.1331_8.peg | -
GLYAMDTRc: Glycine Amidinotransferase, Cytosolic | L-arginine + Glycine <-> guanidinoacetic acid + Ornithine | cytosol | 2.1.4.1 | FOC43_RS06105 [WP_002778066.1] or CCO1_RS01545 | -
OCBT: ornithine carbamoyltransferase | Carbamoyl phosphate + Ornithine <-> L-citrulline + H+ + phosphate | cytosol | 2.1.3.3 | 887280.3.1386_21.peg | -
ORNDC: Ornithine Decarboxylase | H+ + Ornithine -> CO2 + Putrescine | cytosol | 4.1.1.17 | CCO1_RS02690 or WP_004285063.1 | -
SPMS: Spermidine Synthase | S-Adenosylmethioninamine + Putrescine -> 5-Methylthioadenosine + H+ + Spermidine | cytosol | 2.5.1.16 | - | -
AGPR: N-acetyl-g-glutamyl-phosphate reductase | 2-acetamido-5-oxopentanoate + NADP+ + phosphate <-> N-acetyl-L-gamma-glutamyl phosphate(3-) + H+ + NADPH | cytosol | 1.2.1.38 | 887280.3.1330_5.peg | -
G5SADs: L-Glutamate 5-Semialdehyde Dehydratase (Spontaneous) | L-Glutamate 5-semialdehyde -> 1-Pyrroline-5-carboxylate + H2O + H+ | cytosol | - | - | -